Styrene degradation in Klebsiella pneumoniae subsp. pneumoniae NTUH-K2044
Subsystem of Path2Models BMID000000140219, a genome-scale metabolic model of Klebsiella pneumoniae subsp. pneumoniae NTUH-K2044. It holds 4 reactions and 5 genes.
The model assigns no subsystems; reactions are grouped by the KEGG pathway of their KEGG reaction, so a group may be only a fragment of its pathway. Arrows are two-way because the pipeline did not curate directions.

- H2O + 4-fumarylacetoacetate(2-) <-> H(+) + acetoacetate + fumarate(2-) in the intracellular. 4-fumarylacetoacetate fumarylhydrolase (EC 3.7.1.2), encoded by KP1_4222.
- H2O + phenylacetaldehyde + NAD(+) <-> 2 H(+) + NADH(2-) + phenylacetate in the intracellular. Phenylacetaldehyde:NAD+ oxidoreductase (EC 1.2.1.39, 1.2.1.5), encoded by KP1_1463 or KP1_2465.
- (S)-lactate + acetyl-CoA(4-) <-> lactoyl-CoA(4-) + acetate in the intracellular. R05508 (EC 2.8.3.1), encoded by KP1_2747.
- H(+) + 2 H2O + acrylonitrile <-> H(+) + acrylate + NH4(+) in the intracellular. Acrylonitrile aminohydrolase (EC 3.5.5.1, 3.5.5.5, 3.5.5.7), encoded by pK2044_00970.

Genes: KP1_4222, KP1_1463, KP1_2465, KP1_2747, pK2044_00970